Thiamine metabolism - Microbacterium sp. CGR1
KEGG pathway mim00730
Organism: Microbacterium sp. CGR1 (Prokaryotes > Bacteria > Actinomycetota > Microbacterium)
Projected from a reference pathway through KEGG orthologs, so not all of it need apply to this organism.
Class: Metabolism > Metabolism of cofactors and vitamins

Thiamine salvage pathway, HMP/HET => TMP (module M00899, complete in this genome)
Step 1: 5-(2-Hydroxyethyl)-4-methylthiazole => 4-Methyl-5-(2-phosphooxyethyl)thiazole. ATP + 5-(2-Hydroxyethyl)-4-methylthiazole <=> ADP + 4-Methyl-5-(2-phosphooxyethyl)thiazole (R04448, EC 2.7.1.50). Catalysed by hydroxyethylthiazole kinase: AKG07_06550.
Step 2: New starting compound: 4-Amino-5-hydroxymethyl-2-methylpyrimidine => 4-Amino-2-methyl-5-(phosphooxymethyl)pyrimidine. ATP + 4-Amino-5-hydroxymethyl-2-methylpyrimidine <=> ADP + 4-Amino-2-methyl-5-(phosphooxymethyl)pyrimidine (R03471, EC 2.7.1.49). Catalysed by hydroxymethylpyrimidine kinase / phosphomethylpyrimidine kinase / thiamine-phosphate diphosphorylase: AKG07_06545.
Step 3: 4-Amino-2-methyl-5-(phosphooxymethyl)pyrimidine => 4-Amino-5-hydroxymethyl-2-methylpyrimidine diphosphate. ATP + 4-Amino-2-methyl-5-(phosphooxymethyl)pyrimidine <=> ADP + 4-Amino-5-hydroxymethyl-2-methylpyrimidine diphosphate (R04509, EC 2.7.4.7). Catalysed by hydroxymethylpyrimidine kinase / phosphomethylpyrimidine kinase / thiamine-phosphate diphosphorylase: AKG07_06545.
Step 4: 4-Amino-5-hydroxymethyl-2-methylpyrimidine diphosphate + 4-Methyl-5-(2-phosphooxyethyl)thiazole => Thiamin monophosphate. 4-Amino-5-hydroxymethyl-2-methylpyrimidine diphosphate + 4-Methyl-5-(2-phosphooxyethyl)thiazole <=> Diphosphate + Thiamin monophosphate (R03223, EC 2.5.1.3). Catalysed by hydroxymethylpyrimidine kinase / phosphomethylpyrimidine kinase / thiamine-phosphate diphosphorylase: AKG07_06545.

Further reactions
- 4-Amino-5-hydroxymethyl-2-methylpyrimidine diphosphate + 2-(2-Carboxy-4-methylthiazol-5-yl)ethyl phosphate => Thiamin monophosphate. 4-Amino-5-hydroxymethyl-2-methylpyrimidine diphosphate + 2-(2-Carboxy-4-methylthiazol-5-yl)ethyl phosphate <=> Thiamin monophosphate + Diphosphate + CO2 (R10712, EC 2.5.1.3). Catalysed by hydroxymethylpyrimidine kinase / phosphomethylpyrimidine kinase / thiamine-phosphate diphosphorylase: AKG07_06545.
- Thiamin monophosphate => Thiamin diphosphate. ATP + Thiamin monophosphate <=> ADP + Thiamin diphosphate (R00617, EC 2.7.4.16). Catalysed by thiamine-monophosphate kinase: AKG07_02980.
- Thiamin monophosphate => Thiamine. Thiamin monophosphate + H2O <=> Thiamine + Orthophosphate (R02135, EC 3.1.3.100). Catalysed by ribosome biogenesis GTPase / thiamine phosphate phosphatase: AKG07_01690.
- Thiamin diphosphate => Thiamin monophosphate. Thiamin diphosphate + H2O <=> Thiamin monophosphate + Orthophosphate (R00615, EC 3.6.1.-). Catalysed by ribosome biogenesis GTPase / thiamine phosphate phosphatase: AKG07_01690.
- Thiamin diphosphate => Thiamin triphosphate. Thiamin diphosphate + ADP <=> Thiamin triphosphate + AMP (R11319, EC 2.7.4.3). Catalysed by adenylate kinase: AKG07_08505.
- D-Glyceraldehyde 3-phosphate + Pyruvate => 1-Deoxy-D-xylulose 5-phosphate. Pyruvate + D-Glyceraldehyde 3-phosphate <=> 1-Deoxy-D-xylulose 5-phosphate + CO2 (R05636, EC 2.2.1.7). Catalysed by 1-deoxy-D-xylulose-5-phosphate synthase: AKG07_04380.
- [Enzyme]-cysteine + L-Cysteine => [Enzyme]-S-sulfanylcysteine. [Enzyme]-cysteine + L-Cysteine <=> [Enzyme]-S-sulfanylcysteine + L-Alanine (R07460, EC 2.8.1.7). Catalysed by cysteine desulfurase: AKG07_00960, AKG07_03400.

Modules complete in this genome
- Thiamine salvage pathway, HMP/HET => TMP (M00899)
